Transport, periplasmatic in Bacteroides thetaiotaomicron CL09T03C10 (part 3 of 3)
Subsystem of AGORA2 Bacteroides thetaiotaomicron CL09T03C10, a genome-scale metabolic model of Bacteroides thetaiotaomicron CL09T03C10, version 2.01. It holds 579 reactions.

383. magnesium diffusion extracellular to periplasm
   magnesium [extracellular space] <=> magnesium [periplasm]

384. magnesium transport via ABC system, periplasmatic
   ATP [cytosol] + H2O [cytosol] + magnesium [periplasm] => ADP [cytosol] + H+ [cytosol] + magnesium [cytosol] + phosphate [cytosol]

385. magnesium transport in/out via permease (no H+), periplasmatic
   magnesium [cytosol] <=> magnesium [periplasm]

386. Misonidazole Glucuronide diffusion extracellular to periplasm
   Misonidazole Glucuronide [extracellular space] <=> Misonidazole Glucuronide [periplasm]

387. Misonidazole diffusion extracellular to periplasm
   Misonidazole [extracellular space] <=> Misonidazole [periplasm]

388. Menaquinone Secretion/ Uptake (Menaquinone 8), periplasmatic
   Menaquinone 8 [cytosol] <=> Menaquinone 8 [periplasm]

389. Menaquinone 8 diffusion extracellular to periplasm
   Menaquinone 8 [extracellular space] <=> Menaquinone 8 [periplasm]

390. Mn2+ diffusion extracellular to periplasm
   Mn2+ [extracellular space] <=> Mn2+ [periplasm]

391. manganese transport in via proton symport, periplasmatic
   H+ [periplasm] + Mn2+ [periplasm] => H+ [cytosol] + Mn2+ [cytosol]

392. Morphine 3-Glucuronide diffusion extracellular to periplasm
   Morphine 3-Glucuronide [extracellular space] <=> Morphine 3-Glucuronide [periplasm]

393. Morphine 6-Glucuronide diffusion extracellular to periplasm
   Morphine 6-Glucuronide [extracellular space] <=> Morphine 6-Glucuronide [periplasm]

394. Morphine diffusion extracellular to periplasm
   Morphine [extracellular space] <=> Morphine [periplasm]

395. Metronidazole Beta-D-Glucuronide diffusion extracellular to periplasm
   Metronidazole Beta-D-Glucuronide [extracellular space] <=> Metronidazole Beta-D-Glucuronide [periplasm]

396. Metronidazole diffusion extracellular to periplasm
   Metronidazole [extracellular space] <=> Metronidazole [periplasm]

397. Sodium diffusion extracellular to periplasm
   Sodium [extracellular space] <=> Sodium [periplasm]

398. Sodium Proton Antiporter (H:Na Is 1:1), periplasmatic
   H+ [periplasm] + Sodium [cytosol] <=> H+ [cytosol] + Sodium [periplasm]

399. Nitrosochloramphenicol diffusion extracellular to periplasm
   Nitrosochloramphenicol [extracellular space] <=> Nitrosochloramphenicol [periplasm]

400. Nitrosochloramphenicol transport, reversible, hypothetical reaction, periplasmatic
   Nitrosochloramphenicol [periplasm] <=> Nitrosochloramphenicol [cytosol]

401. Transport of Ammonium ion, periplasmatic
   Ammonium [periplasm] <=> Ammonium [cytosol]

402. Ammonium diffusion extracellular to periplasm
   Ammonium [extracellular space] <=> Ammonium [periplasm]

403. Nisoldipine (M5) Glucuronide diffusion extracellular to periplasm
   Nisoldipine (M5) Glucuronide [extracellular space] <=> Nisoldipine (M5) Glucuronide [periplasm]

404. Nisoldipine (M5) diffusion extracellular to periplasm
   Nisoldipine (M5) [extracellular space] <=> Nisoldipine (M5) [periplasm]

405. Norverapamil Glucuronide diffusion extracellular to periplasm
   Norverapamil Glucuronide [extracellular space] <=> Norverapamil Glucuronide [periplasm]

406. Norverapamil diffusion extracellular to periplasm
   Norverapamil [extracellular space] <=> Norverapamil [periplasm]

407. Nitrazepam, Benzalin, Neozepam diffusion extracellular to periplasm
   Nitrazepam, Benzalin, Neozepam [extracellular space] <=> Nitrazepam, Benzalin, Neozepam [periplasm]

408. Nitrazepam transport, reversible, hypothetical reaction, periplasmatic
   Nitrazepam, Benzalin, Neozepam [periplasm] <=> Nitrazepam, Benzalin, Neozepam [cytosol]

409. N-Hydroxylated Phenacetin Glucuronide diffusion extracellular to periplasm
   N-Hydroxylated Phenacetin Glucuronide [extracellular space] <=> N-Hydroxylated Phenacetin Glucuronide [periplasm]

410. N-Hydroxylated Phenacetin diffusion extracellular to periplasm
   N-Hydroxylated Phenacetin [extracellular space] <=> N-Hydroxylated Phenacetin [periplasm]

411. O2 transport in via diffusion, periplasmatic
   O2 [periplasm] => O2 [cytosol]

412. O2 diffusion extracellular to periplasm
   O2 [extracellular space] <=> O2 [periplasm]

413. O-Desmethylepigalantamine Glucuronide diffusion extracellular to periplasm
   O-Desmethylepigalantamine Glucuronide [extracellular space] <=> O-Desmethylepigalantamine Glucuronide [periplasm]

414. O-Desmethylepigalantamine diffusion extracellular to periplasm
   O-Desmethylepigalantamine [extracellular space] <=> O-Desmethylepigalantamine [periplasm]

415. O-Desmethylgalantamine Glucuronide diffusion extracellular to periplasm
   O-Desmethylgalantamine Glucuronide [extracellular space] <=> O-Desmethylgalantamine Glucuronide [periplasm]

416. O-Desmethylgalantamine diffusion extracellular to periplasm
   O-Desmethylgalantamine [extracellular space] <=> O-Desmethylgalantamine [periplasm]

417. Etravarine Monohydroxylated Glucuronide (M7) diffusion extracellular to periplasm
   Etravarine Monohydroxylated Glucuronide (M7) [extracellular space] <=> Etravarine Monohydroxylated Glucuronide (M7) [periplasm]

418. Etravarine Monohydroxylated (M1, M2, M3) diffusion extracellular to periplasm
   Etravarine Monohydroxylated (M1, M2, M3) [extracellular space] <=> Etravarine Monohydroxylated (M1, M2, M3) [periplasm]

419. Phenobarbital O-Glucuronide diffusion extracellular to periplasm
   Phenobarbital O-Glucuronide [extracellular space] <=> Phenobarbital O-Glucuronide [periplasm]

420. P-Hydroxyphenobarbital diffusion extracellular to periplasm
   P-Hydroxyphenobarbital [extracellular space] <=> P-Hydroxyphenobarbital [periplasm]

421. Lead diffusion extracellular to periplasm
   Lead [extracellular space] <=> Lead [periplasm]

422. Lead (Pb+2) ABC transporter, periplasmatic
   ATP [cytosol] + H2O [cytosol] + Lead [cytosol] => ADP [cytosol] + H+ [cytosol] + Lead [periplasm] + phosphate [cytosol]

423. p-Cresol diffusion extracellular to periplasm
   p-Cresol [extracellular space] <=> p-Cresol [periplasm]

424. p-cresol transport via proton symport, periplasmatic
   H+ [periplasm] + p-Cresol [periplasm] <=> H+ [cytosol] + p-Cresol [cytosol]

425. Protoheme diffusion extracellular to periplasm
   Protoheme [extracellular space] <=> Protoheme [periplasm]

426. Heme transport via ABC system, periplasmatic
   ATP [cytosol] + H2O [cytosol] + Protoheme [periplasm] => ADP [cytosol] + H+ [cytosol] + Protoheme [cytosol] + phosphate [cytosol]

427. 3-(3-Hydroxyphenyl)Propionate Glucuronide diffusion extracellular to periplasm
   3-(3-Hydroxyphenyl)Propionate Glucuronide [extracellular space] <=> 3-(3-Hydroxyphenyl)Propionate Glucuronide [periplasm]

428. p-hydroxyphenylpropionic acid diffusion extracellular to periplasm
   p-hydroxyphenylpropionic acid [extracellular space] <=> p-hydroxyphenylpropionic acid [periplasm]

429. Phenacetin Glucuronide diffusion extracellular to periplasm
   Phenacetin Glucuronide [extracellular space] <=> Phenacetin Glucuronide [periplasm]

430. Pimelate diffusion extracellular to periplasm
   Pimelate [extracellular space] <=> Pimelate [periplasm]

431. pimelate transport via diffusion, reversible, periplasmatic
   Pimelate [periplasm] <=> Pimelate [cytosol]

432. phosphate transport via ABC system, periplasmatic
   ATP [cytosol] + H2O [cytosol] + phosphate [periplasm] => ADP [cytosol] + H+ [cytosol] + 2 phosphate [cytosol]

433. PIt6b irreversible, periplasmatic
   H+ [periplasm] + phosphate [periplasm] => H+ [cytosol] + phosphate [cytosol]

434. PIt7ir, periplasmatic
   3 Sodium [periplasm] + phosphate [periplasm] => 3 Sodium [cytosol] + phosphate [cytosol]

435. hydrogenphosphate diffusion extracellular to periplasm
   phosphate [extracellular space] <=> phosphate [periplasm]

436. Propionate transport via proton symport reversible, periplasmatic
   H+ [cytosol] + Propionate [cytosol] <=> H+ [periplasm] + Propionate [periplasm]

437. propionate diffusion extracellular to periplasm
   Propionate [extracellular space] <=> Propionate [periplasm]

438. Diphosphate export via proton symport, periplasmatic
   H+ [cytosol] + Diphosphate [cytosol] => H+ [periplasm] + Diphosphate [periplasm]

439. Diphosphate diffusion extracellular to periplasm
   Diphosphate [extracellular space] <=> Diphosphate [periplasm]

440. Probenecid Acyl Beta-D-Glucuronide diffusion extracellular to periplasm
   Probenecid Acyl Beta-D-Glucuronide [extracellular space] <=> Probenecid Acyl Beta-D-Glucuronide [periplasm]

441. Probenecid diffusion extracellular to periplasm
   Probenecid [extracellular space] <=> Probenecid [periplasm]

442. Prontosil Glucuronide diffusion extracellular to periplasm
   Prontosil Glucuronide [extracellular space] <=> Prontosil Glucuronide [periplasm]

443. Prontosil diffusion extracellular to periplasm
   Prontosil [extracellular space] <=> Prontosil [periplasm]

444. Propranolol Glucuronide diffusion extracellular to periplasm
   Propranolol Glucuronide [extracellular space] <=> Propranolol Glucuronide [periplasm]

445. Propranolol diffusion extracellular to periplasm
   Propranolol [extracellular space] <=> Propranolol [periplasm]

446. L-proline diffusion extracellular to periplasm
   L-proline [extracellular space] <=> L-proline [periplasm]

447. proline transporter, periplasmatic
   Sodium [periplasm] + L-proline [periplasm] <=> Sodium [cytosol] + L-proline [cytosol]

448. Paroxetine Mii Glucuronide diffusion extracellular to periplasm
   Paroxetine Mii Glucuronide [extracellular space] <=> Paroxetine Mii Glucuronide [periplasm]

449. Paroxetine Mii diffusion extracellular to periplasm
   Paroxetine Mii [extracellular space] <=> Paroxetine Mii [periplasm]

450. Paroxetine Mi Glucuronide diffusion extracellular to periplasm
   Paroxetine Mi Glucuronide [extracellular space] <=> Paroxetine Mi Glucuronide [periplasm]

451. Paroxetine Mi diffusion extracellular to periplasm
   Paroxetine Mi [extracellular space] <=> Paroxetine Mi [periplasm]

452. Putrescine diffusion extracellular to periplasm
   Putrescine [extracellular space] <=> Putrescine [periplasm]

453. Putrescine-ABC transport, periplasmatic, EC 3.6.3.31
   ATP [cytosol] + H2O [cytosol] + Putrescine [periplasm] => ADP [cytosol] + H+ [cytosol] + phosphate [cytosol] + Putrescine [cytosol]

454. pitavastatin-glucuronide diffusion extracellular to periplasm
   pitavastatin-glucuronide [extracellular space] <=> pitavastatin-glucuronide [periplasm]

455. pitavastatin diffusion extracellular to periplasm
   pitavastatin [extracellular space] <=> pitavastatin [periplasm]

456. pravastatin glucuronide diffusion extracellular to periplasm
   pravastatin glucuronide [extracellular space] <=> pravastatin glucuronide [periplasm]

457. pravastatin diffusion extracellular to periplasm
   pravastatin [extracellular space] <=> pravastatin [periplasm]

458. Lactam N-Glucuronide Of R406 diffusion extracellular to periplasm
   Lactam N-Glucuronide Of R406 [extracellular space] <=> Lactam N-Glucuronide Of R406 [periplasm]

459. R406 diffusion extracellular to periplasm
   R406 [extracellular space] <=> R406 [periplasm]

460. Glucuronide R529 diffusion extracellular to periplasm
   Glucuronide R529 [extracellular space] <=> Glucuronide R529 [periplasm]

461. R529 diffusion extracellular to periplasm
   R529 [extracellular space] <=> R529 [periplasm]

462. R788 (Fostamatinib) diffusion extracellular to periplasm
   R788 (Fostamatinib) [extracellular space] <=> R788 (Fostamatinib) [periplasm]

463. Raffinose diffusion extracellular to periplasm
   Raffinose [extracellular space] <=> Raffinose [periplasm]

464. raffinose transport via ABC system (import), periplasmatic
   ATP [cytosol] + H2O [cytosol] + Raffinose [periplasm] => ADP [cytosol] + H+ [cytosol] + phosphate [cytosol] + Raffinose [cytosol]

465. regorafenib-N-?î?Ö-glucuronide diffusion extracellular to periplasm
   regorafenib-N-ß-glucuronide [extracellular space] <=> regorafenib-N-ß-glucuronide [periplasm]

466. Regorafenib diffusion extracellular to periplasm
   Regorafenib [extracellular space] <=> Regorafenib [periplasm]

467. Repaglinide Acyl-Beta-D-Glucuronide diffusion extracellular to periplasm
   Repaglinide Acyl-Beta-D-Glucuronide [extracellular space] <=> Repaglinide Acyl-Beta-D-Glucuronide [periplasm]

468. Repaglinide diffusion extracellular to periplasm
   Repaglinide [extracellular space] <=> Repaglinide [periplasm]

469. L-Rhamnose diffusion extracellular to periplasm
   L-Rhamnose [extracellular space] <=> L-Rhamnose [periplasm]

470. L-rhamnose transport via proton symport, periplasmatic
   H+ [periplasm] + L-Rhamnose [periplasm] <=> H+ [cytosol] + L-Rhamnose [cytosol]

471. SKF 104557 Carbamyl Glucuronide diffusion extracellular to periplasm
   SKF 104557 Carbamyl Glucuronide [extracellular space] <=> SKF 104557 Carbamyl Glucuronide [periplasm]

472. SKF 104557  (N-Despropyl Ropinirole) diffusion extracellular to periplasm
   SKF 104557 (N-Despropyl Ropinirole) [extracellular space] <=> SKF 104557 (N-Despropyl Ropinirole) [periplasm]

473. SKF 96990 Glucuronide diffusion extracellular to periplasm
   SKF 96990 Glucuronide [extracellular space] <=> SKF 96990 Glucuronide [periplasm]

474. SKF 96990 diffusion extracellular to periplasm
   SKF 96990 [extracellular space] <=> SKF 96990 [periplasm]

475. SKF 89124 Glucuronide diffusion extracellular to periplasm
   SKF 89124 Glucuronide [extracellular space] <=> SKF 89124 Glucuronide [periplasm]

476. Hydroxy Ropinirole diffusion extracellular to periplasm
   Hydroxy Ropinirole [extracellular space] <=> Hydroxy Ropinirole [periplasm]

477. rosuvastatin-glucuronide diffusion extracellular to periplasm
   rosuvastatin-glucuronide [extracellular space] <=> rosuvastatin-glucuronide [periplasm]

478. rosuvastatin diffusion extracellular to periplasm
   rosuvastatin [extracellular space] <=> rosuvastatin [periplasm]

479. R-6-Hydroxywarfarin Glucuronate diffusion extracellular to periplasm
   R-6-Hydroxywarfarin Glucuronate [extracellular space] <=> R-6-Hydroxywarfarin Glucuronate [periplasm]

480. R-6-Hydroxywarfarin diffusion extracellular to periplasm
   R-6-Hydroxywarfarin [extracellular space] <=> R-6-Hydroxywarfarin [periplasm]

481. R-7-Hydroxy Warfarin Glucuronate diffusion extracellular to periplasm
   R-7-Hydroxy Warfarin Glucuronate [extracellular space] <=> R-7-Hydroxy Warfarin Glucuronate [periplasm]

482. R-7-Hydroxywarfarin diffusion extracellular to periplasm
   R-7-Hydroxywarfarin [extracellular space] <=> R-7-Hydroxywarfarin [periplasm]

483. R-8-Hydroxywarfarin Glucuronate diffusion extracellular to periplasm
   R-8-Hydroxywarfarin Glucuronate [extracellular space] <=> R-8-Hydroxywarfarin Glucuronate [periplasm]

484. R-8-Hydroxywarfarin diffusion extracellular to periplasm
   R-8-Hydroxywarfarin [extracellular space] <=> R-8-Hydroxywarfarin [periplasm]

485. Salicin diffusion extracellular to periplasm
   Salicin [extracellular space] <=> Salicin [periplasm]

486. salicin transport via PEP:Pyr PTS, periplasmatic
   Phosphoenolpyruvate [cytosol] + Salicin [periplasm] => Pyruvate [cytosol] + Salicin 6-phosphate [cytosol]

487. Sb-611855 (Intermediate Of M3) diffusion extracellular to periplasm
   Sb-611855 (Intermediate Of M3) [extracellular space] <=> Sb-611855 (Intermediate Of M3) [periplasm]

488. Sb_Y (Intermediate Of M4) diffusion extracellular to periplasm
   Sb_Y (Intermediate Of M4) [extracellular space] <=> Sb_Y (Intermediate Of M4) [periplasm]

489. SCH 488128 diffusion extracellular to periplasm
   SCH 488128 [extracellular space] <=> SCH 488128 [periplasm]

490. SCH 57871 Glucuronide diffusion extracellular to periplasm
   SCH 57871 Glucuronide [extracellular space] <=> SCH 57871 Glucuronide [periplasm]

491. SCH 57871 diffusion extracellular to periplasm
   SCH 57871 [extracellular space] <=> SCH 57871 [periplasm]

492. L-serine diffusion extracellular to periplasm
   L-serine [extracellular space] <=> L-serine [periplasm]

493. L-serine reversible transport via proton symport, periplasmatic
   H+ [periplasm] + L-serine [periplasm] <=> H+ [cytosol] + L-serine [cytosol]

494. Nw 1689 Acyl Glucuronide diffusion extracellular to periplasm
   Nw 1689 Acyl Glucuronide [extracellular space] <=> Nw 1689 Acyl Glucuronide [periplasm]

495. Nw 1689 (N-Dealkylated Safinamide) diffusion extracellular to periplasm
   Nw 1689 (N-Dealkylated Safinamide) [extracellular space] <=> Nw 1689 (N-Dealkylated Safinamide) [periplasm]

496. Sulfathiazole Glucuronide diffusion extracellular to periplasm
   Sulfathiazole Glucuronide [extracellular space] <=> Sulfathiazole Glucuronide [periplasm]

497. Sulfathiazole diffusion extracellular to periplasm
   Sulfathiazole [extracellular space] <=> Sulfathiazole [periplasm]

498. Siroheme diffusion extracellular to periplasm
   Siroheme [extracellular space] <=> Siroheme [periplasm]

499. Siroheme transport via ABC system, periplasmatic
   ATP [cytosol] + H2O [cytosol] + Siroheme [periplasm] => ADP [cytosol] + H+ [cytosol] + phosphate [cytosol] + Siroheme [cytosol]

500. simvastatin-acyl-glucuronide diffusion extracellular to periplasm
   simvastatin-acyl-glucuronide [extracellular space] <=> simvastatin-acyl-glucuronide [periplasm]

501. 2-Sulfamoylacetylphenol Glucuronide diffusion extracellular to periplasm
   2-Sulfamoylacetylphenol Glucuronide [extracellular space] <=> 2-Sulfamoylacetylphenol Glucuronide [periplasm]

502. 2-Sulfamoylacetylphenol diffusion extracellular to periplasm
   2-Sulfamoylacetylphenol [extracellular space] <=> 2-Sulfamoylacetylphenol [periplasm]

503. simvastatin dihydroxy acid form diffusion extracellular to periplasm
   simvastatin dihydroxy acid form [extracellular space] <=> simvastatin dihydroxy acid form [periplasm]

504. SN38 glucuronide diffusion extracellular to periplasm
   SN38 glucuronide [extracellular space] <=> SN38 glucuronide [periplasm]

505. SN-38 diffusion extracellular to periplasm
   SN-38 [extracellular space] <=> SN-38 [periplasm]

506. sulfate diffusion extracellular to periplasm
   sulfate [extracellular space] <=> sulfate [periplasm]

507. sulfate transport in via proton symport, periplasmatic
   H+ [periplasm] + sulfate [periplasm] <=> H+ [cytosol] + sulfate [cytosol]

508. Spermidine diffusion extracellular to periplasm
   Spermidine [extracellular space] <=> Spermidine [periplasm]

509. spermidine transport via ABC system, periplasmatic, EC 3.6.3.31
   ATP [cytosol] + H2O [cytosol] + Spermidine [periplasm] => ADP [cytosol] + H+ [cytosol] + phosphate [cytosol] + Spermidine [cytosol]

510. Sulfinpyrazone Glucuronide diffusion extracellular to periplasm
   Sulfinpyrazone Glucuronide [extracellular space] <=> Sulfinpyrazone Glucuronide [periplasm]

511. Sulfinpyrazone Sulfone Glucuronide diffusion extracellular to periplasm
   Sulfinpyrazone Sulfone Glucuronide [extracellular space] <=> Sulfinpyrazone Sulfone Glucuronide [periplasm]

512. Sulfinpyrazone Sulfone diffusion extracellular to periplasm
   Sulfinpyrazone Sulfone [extracellular space] <=> Sulfinpyrazone Sulfone [periplasm]

513. Sulfinpyrazone diffusion extracellular to periplasm
   Sulfinpyrazone [extracellular space] <=> Sulfinpyrazone [periplasm]

514. Sorivudine diffusion extracellular to periplasm
   Sorivudine [extracellular space] <=> Sorivudine [periplasm]

515. Sorivudine transport in via proton symport, periplasmatic
   H+ [periplasm] + Sorivudine [periplasm] => H+ [cytosol] + Sorivudine [cytosol]

516. Sitagliptin M3 (Ether Glucuronide Conjugate Of A Hydroxylated Derivative) diffusion extracellular to periplasm
   Sitagliptin M3 (Ether Glucuronide Conjugate Of A Hydroxylated Derivative) [extracellular space] <=> Sitagliptin M3 (Ether Glucuronide Conjugate Of A Hydroxylated Derivative) [periplasm]

517. Sitagliptin M4 (N-Carbomyl Glucuronide Conjugate) diffusion extracellular to periplasm
   Sitagliptin M4 (N-Carbomyl Glucuronide Conjugate) [extracellular space] <=> Sitagliptin M4 (N-Carbomyl Glucuronide Conjugate) [periplasm]

518. Sitagliptin diffusion extracellular to periplasm
   Sitagliptin [extracellular space] <=> Sitagliptin [periplasm]

519. Stachyose diffusion extracellular to periplasm
   Stachyose [extracellular space] <=> Stachyose [periplasm]

520. stachyose transport via ABC system (import), periplasmatic
   ATP [cytosol] + H2O [cytosol] + Stachyose [periplasm] => ADP [cytosol] + H+ [cytosol] + phosphate [cytosol] + Stachyose [cytosol]

521. Succinate diffusion extracellular to periplasm
   Succinate [extracellular space] <=> Succinate [periplasm]

522. succinate transport via proton symport, periplasmatic
   H+ [periplasm] + Succinate [periplasm] <=> H+ [cytosol] + Succinate [cytosol]

523. Sucrose diffusion extracellular to periplasm
   Sucrose [extracellular space] <=> Sucrose [periplasm]

524. sucrose transport in via proton symport, periplasmatic
   H+ [periplasm] + Sucrose [periplasm] => H+ [cytosol] + Sucrose [cytosol]

525. S-4-Hydroxywarfarin Glucuronate diffusion extracellular to periplasm
   S-4-Hydroxywarfarin Glucuronate [extracellular space] <=> S-4-Hydroxywarfarin Glucuronate [periplasm]

526. S-4-Hydroxywarfarin diffusion extracellular to periplasm
   S-4-Hydroxywarfarin [extracellular space] <=> S-4-Hydroxywarfarin [periplasm]

527. S-6-Hydroxywarfarin Glucuronate diffusion extracellular to periplasm
   S-6-Hydroxywarfarin Glucuronate [extracellular space] <=> S-6-Hydroxywarfarin Glucuronate [periplasm]

528. S-6-Hydroxywarfarin diffusion extracellular to periplasm
   S-6-Hydroxywarfarin [extracellular space] <=> S-6-Hydroxywarfarin [periplasm]

529. N-(2-Methyl-3-Chlorophenyl)-Anthranilic Acid diffusion extracellular to periplasm
   N-(2-Methyl-3-Chlorophenyl)-Anthranilic Acid [extracellular space] <=> N-(2-Methyl-3-Chlorophenyl)-Anthranilic Acid [periplasm]

530. Troglitazone Glucuronide diffusion extracellular to periplasm
   Troglitazone Glucuronide [extracellular space] <=> Troglitazone Glucuronide [periplasm]

531. Troglitazone diffusion extracellular to periplasm
   Troglitazone [extracellular space] <=> Troglitazone [periplasm]

532. thiomethyl-sulphoxide-conjugate-acetaminophen diffusion extracellular to periplasm
   thiomethyl-sulphoxide-conjugate-acetaminophen [extracellular space] <=> thiomethyl-sulphoxide-conjugate-acetaminophen [periplasm]

533. Thymidine diffusion extracellular to periplasm
   Thymidine [extracellular space] <=> Thymidine [periplasm]

534. Thymidine Transport in via Proton Symport Reversible, periplasmatic
   H+ [periplasm] + Thymidine [periplasm] <=> H+ [cytosol] + Thymidine [cytosol]

535. Tolfenamic Acid 1A diffusion extracellular to periplasm
   Tolfenamic Acid 1A [extracellular space] <=> Tolfenamic Acid 1A [periplasm]

536. Tolfenamic Acid 1B diffusion extracellular to periplasm
   Tolfenamic Acid 1B [extracellular space] <=> Tolfenamic Acid 1B [periplasm]

537. Tolfenamic Acid 1X diffusion extracellular to periplasm
   Tolfenamic Acid 1X [extracellular space] <=> Tolfenamic Acid 1X [periplasm]

538. Tolfenamic Acid 2A diffusion extracellular to periplasm
   Tolfenamic Acid 2A [extracellular space] <=> Tolfenamic Acid 2A [periplasm]

539. Tolfenamic Acid 2 diffusion extracellular to periplasm
   Tolfenamic Acid 2 [extracellular space] <=> Tolfenamic Acid 2 [periplasm]

540. Tolfenamic Acid 3 diffusion extracellular to periplasm
   Tolfenamic Acid 3 [extracellular space] <=> Tolfenamic Acid 3 [periplasm]

541. Tolfenamic Acid 4 diffusion extracellular to periplasm
   Tolfenamic Acid 4 [extracellular space] <=> Tolfenamic Acid 4 [periplasm]

542. N-(2-Hydroxymethyl-3-Chlorophenyl)-Anthranilic Acid  diffusion extracellular to periplasm
   N-(2-Hydroxymethyl-3-Chlorophenyl)-Anthranilic Acid [extracellular space] <=> N-(2-Hydroxymethyl-3-Chlorophenyl)-Anthranilic Acid [periplasm]

543. N-(2-Hydroxymethyl-3-Chloro-4-Hydroxyphenyl)-Anthranilic Acid  diffusion extracellular to periplasm
   N-(2-Hydroxymethyl-3-Chloro-4-Hydroxyphenyl)-Anthranilic Acid [extracellular space] <=> N-(2-Hydroxymethyl-3-Chloro-4-Hydroxyphenyl)-Anthranilic Acid [periplasm]

544. N-(2-Formyl-3-Chlorophenyl) Anthranilic Acid  diffusion extracellular to periplasm
   N-(2-Formyl-3-Chlorophenyl) Anthranilic Acid [extracellular space] <=> N-(2-Formyl-3-Chlorophenyl) Anthranilic Acid [periplasm]

545. Tolfenamic Acid M4A diffusion extracellular to periplasm
   Tolfenamic Acid M4A [extracellular space] <=> Tolfenamic Acid M4A [periplasm]

546. N-(2-Methyl-3- Chloro-4-Hydroxyphenyl)-Anthranilic Acid  diffusion extracellular to periplasm
   N-(2-Methyl-3- Chloro-4-Hydroxyphenyl)-Anthranilic Acid [extracellular space] <=> N-(2-Methyl-3- Chloro-4-Hydroxyphenyl)-Anthranilic Acid [periplasm]

547. Tolfenamic Acid M5A diffusion extracellular to periplasm
   Tolfenamic Acid M5A [extracellular space] <=> Tolfenamic Acid M5A [periplasm]

548. Tolfenamic Acid M5B diffusion extracellular to periplasm
   Tolfenamic Acid M5B [extracellular space] <=> Tolfenamic Acid M5B [periplasm]

549. N-(2-Methyl-3-Chloro-5-Hydroxyphenyl)-Anthranilic Acid  diffusion extracellular to periplasm
   N-(2-Methyl-3-Chloro-5-Hydroxyphenyl)-Anthranilic Acid [extracellular space] <=> N-(2-Methyl-3-Chloro-5-Hydroxyphenyl)-Anthranilic Acid [periplasm]

550. N-(2-Carboxy-3-Chlorophenyl)-Anthranilic Acid  diffusion extracellular to periplasm
   N-(2-Carboxy-3-Chlorophenyl)-Anthranilic Acid [extracellular space] <=> N-(2-Carboxy-3-Chlorophenyl)-Anthranilic Acid [periplasm]

551. N-(2-Methyl-3-Chloro-4-Metoxyphenyl)-Anthranilic Acid  diffusion extracellular to periplasm
   N-(2-Methyl-3-Chloro-4-Metoxyphenyl)-Anthranilic Acid [extracellular space] <=> N-(2-Methyl-3-Chloro-4-Metoxyphenyl)-Anthranilic Acid [periplasm]

552. Tolfenamic Acid diffusion extracellular to periplasm
   Tolfenamic Acid [extracellular space] <=> Tolfenamic Acid [periplasm]

553. Telmisartan Glucuronide diffusion extracellular to periplasm
   Telmisartan Glucuronide [extracellular space] <=> Telmisartan Glucuronide [periplasm]

554. Telmisartan diffusion extracellular to periplasm
   Telmisartan [extracellular space] <=> Telmisartan [periplasm]

555. thiomethyl-conjugate-acetaminophen diffusion extracellular to periplasm
   thiomethyl-conjugate-acetaminophen [extracellular space] <=> thiomethyl-conjugate-acetaminophen [periplasm]

556. Tolcapone N-Acetyl Amino Glucuronide diffusion extracellular to periplasm
   Tolcapone N-Acetyl Amino Glucuronide [extracellular space] <=> Tolcapone N-Acetyl Amino Glucuronide [periplasm]

557. Tolcapone N-Acetyl Amino Metabolite diffusion extracellular to periplasm
   Tolcapone N-Acetyl Amino Metabolite [extracellular space] <=> Tolcapone N-Acetyl Amino Metabolite [periplasm]

558. Tolcapone Amine Glucuronide diffusion extracellular to periplasm
   Tolcapone Amine Glucuronide [extracellular space] <=> Tolcapone Amine Glucuronide [periplasm]

559. Tolcapone Amine Derivative diffusion extracellular to periplasm
   Tolcapone Amine Derivative [extracellular space] <=> Tolcapone Amine Derivative [periplasm]

560. Tolcapone 3-Beta-D-Glucuronide diffusion extracellular to periplasm
   Tolcapone 3-Beta-D-Glucuronide [extracellular space] <=> Tolcapone 3-Beta-D-Glucuronide [periplasm]

561. Tolcapone?Ñ?è diffusion extracellular to periplasm
   Tolcapone [extracellular space] <=> Tolcapone [periplasm]

562. Tempol Hydroxylamine diffusion extracellular to periplasm
   Tempol Hydroxylamine [extracellular space] <=> Tempol Hydroxylamine [periplasm]

563. Tempol 1-O-Glucuronide And 4-O-Glucoside diffusion extracellular to periplasm
   Tempol 1-O-Glucuronide And 4-O-Glucoside [extracellular space] <=> Tempol 1-O-Glucuronide And 4-O-Glucoside [periplasm]

564. Tempol 4-O-Glucuronide diffusion extracellular to periplasm
   Tempol 4-O-Glucuronide [extracellular space] <=> Tempol 4-O-Glucuronide [periplasm]

565. Tempol 4-O-Glucoside diffusion extracellular to periplasm
   Tempol 4-O-Glucoside [extracellular space] <=> Tempol 4-O-Glucoside [periplasm]

566. thiomethyl-sulphoxide-acetaminophen-glucuronide diffusion extracellular to periplasm
   thiomethyl-sulphoxide-acetaminophen-glucuronide [extracellular space] <=> thiomethyl-sulphoxide-acetaminophen-glucuronide [periplasm]

567. Urea diffusion extracellular to periplasm
   Urea [extracellular space] <=> Urea [periplasm]

568. Urea Transport via Facilitate Diffusion, periplasmatic
   Urea [periplasm] <=> Urea [cytosol]

569. Uridine diffusion extracellular to periplasm
   Uridine [extracellular space] <=> Uridine [periplasm]

570. Uridine Transport in via Proton Symport Reversible, periplasmatic
   H+ [periplasm] + Uridine [periplasm] <=> H+ [cytosol] + Uridine [cytosol]

571. L-valine diffusion extracellular to periplasm
   L-valine [extracellular space] <=> L-valine [periplasm]

572. L-valine reversible transport via proton symport, periplasmatic
   H+ [periplasm] + L-valine [periplasm] <=> H+ [cytosol] + L-valine [cytosol]

573. Xanthine diffusion extracellular to periplasm
   Xanthine [extracellular space] <=> Xanthine [periplasm]

574. xanthine transport in via proton symport, periplasmatic
   H+ [periplasm] + Xanthine [periplasm] => H+ [cytosol] + Xanthine [cytosol]

575. aldehydo-D-xylose diffusion extracellular to periplasm
   aldehydo-D-xylose [extracellular space] <=> aldehydo-D-xylose [periplasm]

576. D-xylose transport via ABC system, periplasmatic
   ATP [cytosol] + H2O [cytosol] + aldehydo-D-xylose [periplasm] => ADP [cytosol] + H+ [cytosol] + phosphate [cytosol] + aldehydo-D-xylose [cytosol]

577. D-Xylose Reversible Transport, periplasmatic
   aldehydo-D-xylose [periplasm] <=> aldehydo-D-xylose [cytosol]

578. Zinc diffusion extracellular to periplasm
   Zinc [extracellular space] <=> Zinc [periplasm]

579. zinc transport via ABC system, periplasmatic, EC 3.6.3.5
   ATP [cytosol] + H2O [cytosol] + Zinc [periplasm] => ADP [cytosol] + H+ [cytosol] + phosphate [cytosol] + Zinc [cytosol]